gmx (ericamanga/SoybeanSeedModel), a genome-scale metabolic model of an organism or community that the file does not name: subsystems with one or two reactions
The model file names no subsystems; reactions are grouped by the subsystem or pathway that their identifiers have in BiGG, VMH, KEGG or MetaCyc, so a group may be only a fragment of its pathway.

1. CELLWALL_c
   0.953 UDP + 0.043 GDP + CELLWALL_c ⇌ 0.021 GDP-beta;-L-fucose + 0.282 UDP-alpha;-D-glucose + 0.292 UDP-alpha;-D-galactose + 0.059 UDP-alpha;-D-xylose + 0.022 GDP-alpha;-D-mannose + 0.132 UDP-alpha;-D-galacturonate + 0.055 UDP-L-rhamnose + 0.133 UDP-beta;-L-arabinopyranose  (cytosol)
Subsystem: Biomass Equation